One subsystem of ccme_p (ZOROLOLO/Chroococcidiopsis_GEM), a genome-scale metabolic model of an organism or community that the file does not name: 13 reactions and 5 genes.

- Plastoquinol-1 + 2 Oxidized plastocyanin <=> 2 H+ + Plastoquinone + 2 Reduced plastocyanin in the cytosol. Plastoquinol:oxidized-plastocyanin oxidoreductase (EC 7.1.1.6), encoded by NZ_CP083761_1_3273.
- Plastoquinol-1 + 2 Oxidized plastocyanin => 2 H+ + 2 Reduced plastocyanin + Plastoquinone-1 in the cytosol. Plastoquinol:oxidized-plastocyanin oxidoreductase (EC 7.1.1.6), encoded by NZ_CP083761_1_3273.
- 2 Oxidized plastocyanin + Plastoquinol-9 => 2 H+ + 2 Reduced plastocyanin + Plastoquinone A in the cytosol. Plastoquinol:oxidized-plastocyanin oxidoreductase (EC 7.1.1.6), encoded by NZ_CP083761_1_3273.
- 2 H+ [cytosol] + 2 Oxidized-Plastocyanins [cytosol] + (all-E)-2,3-dimethyl-5-(3,7,11,15,19,23,27,31,35-nonamethyl-2,6,10,14,18,22,26,30,34-hexatricontanonaenyl)-1,4-benzenediol [cytosol] => 4 H+ [extracellular space] + (all-E)-2,3-dimethyl-5-(3,7,11,15,19,23,27,31,35-nonamethyl-2,6,10,14,18,22,26,30,34-hexatricontanonaenyl)-2,5-cyclohexadiene-1-4-dione [cytosol] + 2 Plastocyanin-Reduced [cytosol]. plastoquinol-plastocyanin reductase (EC 7.1.1.6), encoded by NZ_CP083761_1_3273.
- 8 H+ [cytosol] + O2 [cytosol] + 4 Cytochrome c2+ [cytosol] => 2 H2O [cytosol] + 4 H+ [extracellular space] + 4 Cytochrome c3+ [cytosol]. cytochrome c oxidase Complex IV (EC 7.1.1.9), encoded by NZ_CP083761_1_1858 and NZ_CP083761_1_1859.
- 2 Oxidized-Plastocyanins + plastoquinol A => 4 H+ + Plastoquinone A + 2 Plastocyanin-Reduced in the cytosol. plastoquinol-plastocyanin reductase (EC 7.1.1.6), encoded by NZ_CP083761_1_3273.
- Fumarate + Menaquinol 8 => Succinate + Menaquinone 8 in the cytosol. fumarate reductase (EC 1.3.5.1), encoded by NZ_CP083761_1_1651 or NZ_CP083761_1_4861.
- Succinate + Ubiquinone-8 => Fumarate + Ubiquinol-8 in the cytosol. fumarate reductase complex (i.e. FRD, involved in anaerobic respiration, repressed in aerobic respiration) (EC 1.3.5.1), encoded by NZ_CP083761_1_1651 or NZ_CP083761_1_4861.
- Fumarate + 2-Demethylmenaquinol 8 => Succinate + 2-Demethylmenaquinone 8 in the cytosol. fumarate reductase (EC 1.3.5.1), encoded by NZ_CP083761_1_1651 or NZ_CP083761_1_4861.
- Succinate + Ubiquinone-6 => Fumarate + Ubiquinol-6 in the cytosol. Succinic dehydrogenase (EC 1.3.5.1), encoded by NZ_CP083761_1_1651 or NZ_CP083761_1_4861.
- Fumarate + Menaquinol6 => Succinate + Menaquinone6 in the cytosol. fumarate reductase (EC 1.3.5.1), encoded by NZ_CP083761_1_1651 or NZ_CP083761_1_4861.
- Fumarate [cytosol] + mql7 [extracellular space] <=> Succinate [cytosol] + Menaquinone 7 [extracellular space]. succinate dehydrogenase (menaquinol 7:0 proton) (EC 1.3.5.1), encoded by NZ_CP083761_1_1651 or NZ_CP083761_1_4861.
- Fumarate [cytosol] + methymenaquinol 7 [extracellular space] => Succinate [cytosol] + methylmenaquinone 7 [extracellular space]. succinate dehydrogenase (methylmenaquinol 7: 0proton) (EC 1.3.5.1), encoded by NZ_CP083761_1_1651 or NZ_CP083761_1_4861.

Genes: NZ_CP083761_1_3273, NZ_CP083761_1_1651, NZ_CP083761_1_4861, NZ_CP083761_1_1858, NZ_CP083761_1_1859

Subsystem: succinate to chytochrome c oxidase via cytochrome c6